Cardiolipin Biosynthesis CL(8:0/i-14:0/i-14:0/19:0) (PW522371)

Organism: Mus musculus
Category: Metabolic
Propagated by homology from PW395982

Description
Cardiolipin (CL) is an important component of the inner mitochondrial membrane where it constitutes about 20% of the total lipid composition. It is essential for the optimal function of numerous enzymes that are involved in mitochondrial energy metabolism (Wikipedia). Cardiolipin biosynthesis occurs mainly in the mitochondria, but there also exists an alternative synthesis route for CDP-diacylglycerol that takes place in the endoplasmic reticulum. This second route may supplement this pathway. All membrane-localized enzymes are coloured dark green in the image. First, dihydroxyacetone phosphate (or glycerone phosphate) from glycolysis is used by the cytosolic enzyme glycerol-3-phosphate dehydrogenase [NAD(+)] to synthesize sn-glycerol 3-phosphate. Second, the mitochondrial outer membrane enzyme glycerol-3-phosphate acyltransferase esterifies an acyl-group to the sn-1 position of sn-glycerol 3-phosphate to form 1-acyl-sn-glycerol 3-phosphate (lysophosphatidic acid or LPA). Third, the enzyme 1-acyl-sn-glycerol-3-phosphate acyltransferase converts LPA into phosphatidic acid (PA or 1,2-diacyl-sn-glycerol 3-phosphate) by esterifying an acyl-group to the sn-2 position of the glycerol backbone. PA is then transferred to the inner mitochondrial membrane to continue cardiolipin synthesis. Fourth, magnesium-dependent phosphatidate cytidylyltransferase catalyzes the conversion of PA into CDP-diacylglycerol. Fifth, CDP-diacylglycerol--glycerol-3-phosphate 3-phosphatidyltransferase synthesizes phosphatidylglycerophosphate (PGP). Sixth, phosphatidylglycerophosphatase and protein-tyrosine phosphatase dephosphorylates PGP to form phosphatidylglycerol (PG). Last, cardiolipin synthase catalyzes the synthesis of cardiolipin by transferring a phosphatidyl group from a second CDP-diacylglycerol to PG. It requires a divalent metal cation cofactor.

Reactions among these elements
1. Dihydroxyacetone phosphate + NADH => Glycerol 3-phosphate + NAD; catalyst: Glycerol-3-phosphate dehydrogenase [NAD(+)], cytoplasmic (Gpd1)
2. Octanoyl-CoA + Glycerol 3-phosphate => Coenzyme A + LysoPA(8:0/0:0); catalyst: Glycerol-3-phosphate acyltransferase (Gpam)
3. LysoPA(8:0/0:0) + Isotetradecanoyl-CoA => Coenzyme A + PA(8:0/i-14:0); catalyst: 1-Acyl-sn-glycerol-3-phosphate acyltransferase epsilon

Proteins
Glycerol-3-phosphate dehydrogenase [NAD(+)], cytoplasmic (Gpd1, P13707); Glycerol-3-phosphate dehydrogenase [NAD(+)], cytoplasmic (Gpd1, Q5DTS5); 1-Acyl-sn-glycerol-3-phosphate acyltransferase epsilon (Agpat5, Q9D1E8); 1-acyl-sn-glycerol-3-phosphate acyltransferase epsilon (Agpat5, Q8CGN6); Phosphatidate cytidylyltransferase 2 (Cds2, Q99L43); Phosphatidate cytidylyltransferase 2 (Cds2, Q6NSU1); CDP-diacylglycerol--glycerol-3-phosphate 3-phosphatidyltransferase, mitochondrial (Pgs1, Q8BHF7); CDP-diacylglycerol--glycerol-3-phosphate 3-phosphatidyltransferase, mitochondrial (Pgs1, Q8R4R7); Phosphatidylglycerophosphatase and protein-tyrosine phosphatase 1 (Ptpmt1, Q66GT5); Phosphatidylglycerophosphatase and protein-tyrosine phosphatase 1 (Ptpmt1, Q9D622); Glycerol-3-phosphate acyltransferase; Cardiolipin synthase

Genes in the diagram
Gpam, Crls1

Metabolites
Coenzyme A; Cytidine monophosphate; Cytidine triphosphate; Dihydroxyacetone phosphate; Glycerol 3-phosphate; Hydrogen Ion; Isotetradecanoyl-CoA; LysoPA(8:0/0:0); NAD; NADH; Octanoyl-CoA; PA(8:0/i-14:0); PG(16:0/16:0); Phosphate; Pyrophosphate; Water